Glutamate Metabolism in Salmonella enterica
Subsystem of all_models_refined (auz107/DS_Lab), a genome-scale metabolic model of Salmonella enterica. It holds 3 reactions and 3 genes.

1. glutaminase (GLUN), EC 1.4.1.13, 1.4.7.1, 3.5.1.2
   H2O + L-Glutamine -> Ammonium + L-Glutamate  (cytosol)
   Genes: STM1525

2. glutamate dehydrogenase NADP (GLUDy), EC 1.4.1.13, 1.4.1.3, 1.4.1.4
   H2O + Nicotinamide-adenine-dinucleotide-phosphate + L-Glutamate <-> H + Nicotinamide-adenine-dinucleotide-phosphate--reduced + Ammonium + 2-Oxoglutarate  (cytosol)
   Genes: STM1299

3. glutaminase (GLUNpp), EC 1.4.1.13, 1.4.7.1, 3.5.1.2
   H2O + L-Glutamine -> Ammonium + L-Glutamate  (periplasm)
   Genes: STM3106

Genes: STM1299, STM1525, STM3106